Lysine biosynthesis in Methanothermus fervidus (strain ATCC 43054 / DSM 2088 / JCM 10308 / V24 S)
Subsystem of Path2Models BMID000000140311, a genome-scale metabolic model of Methanothermus fervidus (strain ATCC 43054 / DSM 2088 / JCM 10308 / V24 S). It holds 17 reactions and 23 genes.
The model assigns no subsystems; reactions are grouped by the KEGG pathway of their KEGG reaction, so a group may be only a fragment of its pathway. Arrows are two-way because the pipeline did not curate directions.

- ATP + L-aspartate(1-) ⇌ 4-phosphonato-L-aspartic acid(2-) + ADP in the intracellular. ATP:L-aspartate 4-phosphotransferase (EC 2.7.2.4), encoded by MFER_RS03450 or MetaCyc_GC24_605_MONOMER or MetaCyc_GC24_932_MONOMER or MetaCyc_GC24_706_MONOMER. KEGG R00480.
- H(+) + 4-phosphonato-L-aspartic acid(2-) + NADPH ⇌ L-aspartate 4-semialdehyde + NADP(+) + phosphate in the intracellular. L-Aspartate-4-semialdehyde:NADP+ oxidoreductase (phosphorylating) (EC 1.2.1.11), encoded by asd or MetaCyc_GC24_703_MONOMER. KEGG R02291.
- H(+) + NADH(2-) + L-aspartate 4-semialdehyde ⇌ L-homoserine zwitterion + NAD(+) in the intracellular. L-Homoserine:NAD+ oxidoreductase (EC 1.1.1.3), encoded by MFER_RS02125. KEGG R01773.
- H(+) + L-aspartate 4-semialdehyde + NADPH ⇌ L-homoserine zwitterion + NADP(+) in the intracellular. L-homoserine:NADP+ oxidoreductase (EC 1.1.1.3), encoded by MFER_RS02125 or MetaCyc_GC24_437_MONOMER. KEGG R01775.
- H(+) + NADPH + (S)-2,3-dihydrodipicolinate ⇌ (S)-2,3,4,5-tetrahydrodipicolinate(2-) + NADP(+) in the intracellular. 2,3,4,5-Tetrahydrodipicolinate:NADP+ oxidoreductase (EC 1.3.1.26), encoded by dapB. KEGG R04199.
- H(+) + H2O + (S)-2,3,4,5-tetrahydrodipicolinate(2-) + L-glutamate ⇌ 2-oxoglutarate + (2S,6S)-2,6-diaminopimelic acid dizwitterion in the intracellular. LL-2,6-diaminoheptanedioate:2-oxoglutarate aminotransferase (EC 2.6.1.83), encoded by MFER_RS04590 or MetaCyc_GC24_937_MONOMER. KEGG R07613.
- (2S,6S)-2,6-diaminopimelic acid dizwitterion ⇌ meso-2,6-diaminopimelic acid dizwitterion in the intracellular. LL-2,6-Diaminoheptanedioate 2-epimerase (EC 5.1.1.7), encoded by dapF or MetaCyc_GC24_1041_MONOMER. KEGG R02735.
- H(+) + meso-2,6-diaminopimelic acid dizwitterion ⇌ CO(2) + L-lysinium(1+) in the intracellular. meso-2,6-diaminoheptanedioate carboxy-lyase (L-lysine-forming) (EC 4.1.1.20), encoded by lysA or MetaCyc_GC24_1040_MONOMER. KEGG R00451.
- NAD(+) + (1R,2S)-homoisocitrate ⇌ NADH(2-) + CO(2) + 2-oxoadipate(2-) in the intracellular. (1R,2S)-1-hydroxybutane-1,2,4-tricarboxylate:NAD+ oxidoreductase (decarboxylating) (EC 1.1.1.286, 1.1.1.87), encoded by aksF. KEGG R01934.
- H(+) + NADH(2-) + (S)-2,3-dihydrodipicolinate ⇌ (S)-2,3,4,5-tetrahydrodipicolinate(2-) + NAD(+) in the intracellular. 2,3,4,5-Tetrahydrodipicolinate:NAD+ oxidoreductase (EC 1.3.1.26), encoded by dapB. KEGG R04198.
- H(+) + H2O + (S)-2,3,4,5-tetrahydrodipicolinate(2-) ⇌ (S)-2-amino-6-oxopimelate in the intracellular. R04336 (EC 3.5.99.-), no gene assigned. KEGG R04336.
- H(+) + UDP-N-acetylmuramoyl-L-alanyl-D-gamma-glutamyl-meso-2,6-diaminoheptanedioate(4-) + ADP + phosphate ⇌ ATP + meso-2,6-diaminopimelic acid dizwitterion + UDP-N-acetylmuramoyl-L-alanyl-D-glutamate(4-) in the intracellular. UDP-N-acetylmuramoyl-L-alanyl-D-glutamate:(L)-meso-2,6-diaminoheptanedioate gamma-ligase (ADP-forming) (EC 6.3.2.13), encoded by MFER_RS03870. KEGG R02788.
- L-2-succinylamino-6-oxoheptanedioate(3-) + L-glutamate ⇌ N-(3-carboxylatopropionyl)-LL-2,6-diaminopimelate(2-) + 2-oxoglutarate in the intracellular. N-Succinyl-L-2,6-diaminoheptanedioate:2-oxoglutarate amino-transferase (EC 2.6.1.17), encoded by MFER_RS02700. KEGG R04475.
- H2O + 2-oxoglutarate + acetyl-CoA(4-) ⇌ H(+) + (2R)-homocitrate + CoA in the intracellular. acetyl-CoA:2-oxoglutarate C-acetyltransferase (thioester-hydrolysing, carboxymethyl forming) (EC 2.3.3.14, 4.1.3.21), encoded by MFER_RS04895. KEGG R00271.
- H2O + but-1-ene-1,2,4-tricarboxylate ⇌ (2R)-homocitrate in the intracellular. 2-Hydroxybutane-1,2,4-tricarboxylate hydro-lyase (EC 4.2.1.114, 4.2.1.36, 4.2.1.79), encoded by hacB or hacA. KEGG R03444.
- pyruvate + L-aspartate 4-semialdehyde ⇌ H(+) + H2O + (4S)-4-hydroxy-2,3,4,5-tetrahydro-(2S)-dipicolinate in the intracellular. L-aspartate-4-semialdehyde hydro-lyase [adding pyruvate and cyclizing; (2S,4S)-4-hydroxy-2,3,4,5-tetrahydrodipicolinate-forming] (EC 4.3.3.-, 4.3.3.7), encoded by dapA or MetaCyc_GC24_705_MONOMER. KEGG R10147.
- H2O + but-1-ene-1,2,4-tricarboxylate ⇌ (1R,2S)-homoisocitrate in the intracellular. Homoisocitrate hydro-lyase (EC 4.2.1.114, 4.2.1.36), encoded by hacB or hacA. KEGG R04371.

Genes: MFER_RS03450, MetaCyc_GC24_605_MONOMER, MetaCyc_GC24_932_MONOMER, MetaCyc_GC24_706_MONOMER, asd, MetaCyc_GC24_703_MONOMER, MFER_RS02125, MetaCyc_GC24_437_MONOMER, MFER_RS04590, MetaCyc_GC24_937_MONOMER, dapA, MetaCyc_GC24_705_MONOMER, dapB, MFER_RS02700, dapF, MetaCyc_GC24_1041_MONOMER, lysA, MetaCyc_GC24_1040_MONOMER, aksF, hacB, hacA, MFER_RS04895, MFER_RS03870